EMBL GEMs Bacteroides graminisolvens DSM 19988 JCM 15093: genome-scale metabolic model of Bacteroides graminisolvens DSM 19988 JCM 15093
Built automatically with CarveMe from the RefSeq genome (Machado et al. 2018, PMID 30192979).

The model has 1307 reactions, 969 metabolites and 581 genes. Metabolites by compartment: cytosol 692, periplasm 147, extracellular space 130.
The model file names no subsystems; reactions are grouped by the subsystem or pathway that their identifiers have in BiGG, VMH, KEGG or MetaCyc, so a group may be only a fragment of its pathway.

Subsystems (reactions, genes):
- Exchange and demand reactions: 127, 0
- Cell Envelope Biosynthesis: 119, 33
- Transport, Inner Membrane: 92, 28
- Nucleotide Salvage Pathway: 86, 37
- Alternate Carbon Metabolism: 85, 80
- Cofactor and Prosthetic Group Biosynthesis: 85, 71
- Glycerophospholipid metabolism: 76, 8
- Transport: 65, 45
- Transport, Outer Membrane Porin: 43, 2
- Transport, extracellular: 33, 21
- Murein Recycling: 29, 17
- Purine and Pyrimidine Biosynthesis: 23, 23
- Tyrosine, Tryptophan, and Phenylalanine Metabolism: 23, 25
- Inorganic Ion Transport and Metabolism: 23, 14
- Arginine and proline metabolism: 21, 17
- Glycolysis / Gluconeogenesis: 17, 23
- Valine, leucine, and isoleucine metabolism: 15, 11
- Lipopolysaccharide Biosynthesis / Recycling: 15, 15
- Membrane Lipid Metabolism: 14, 9
- Methionine Metabolism: 14, 13
- Threonine and Lysine Metabolism: 13, 12
- Pentose phosphate pathway: 13, 11
- Transport, Outer Membrane: 12, 5
- Murein Biosynthesis: 11, 6
- Folate Metabolism: 10, 8
- Reactions with no subsystem: 10, 10
- Histidine metabolism: 10, 10
- Glycine and Serine Metabolism: 9, 8
- Membrane Metabolism: 9, 0
- Citric Acid Cycle: 8, 10
- Cysteine Metabolism: 8, 9
- Alanine and Aspartate Metabolism: 8, 11
- Nitrogen metabolism: 7, 7
- Amino Acid Metabolism: 7, 6
- Oxidative Phosphorylation: 7, 9
- Pyruvate metabolism: 6, 9
- Xylan Metabolism: 6, 5
- Glutamate metabolism: 6, 7
- NAD Metabolism: 6, 7
- Methylglyoxal Metabolism: 5, 6
- Energy Metabolism: 5, 5
- Tyrosine metabolism: 4, 2
- Lysine biosynthesis: 4, 3
- TCA cycle: 4, 5
- Pyrimidine metabolism: 4, 4
- Vitamins and Cofactor Biosynthesis: 4, 3
- Anaplerotic Reactions: 4, 4
- 4 hydroxyphenylacetate catabolism: 3, 2
- Pentose and glucuronate interconversions: 3, 1
- Fatty Acid Degradation: 3, 2
- Riboflavin metabolism: 3, 3
- Nucleotide Metabolism: 3, 3
- Starch metabolism: 3, 2
- Starch and sucrose metabolism: 3, 6
- Butanoate metabolism: 3, 3
- Fatty acid activation: 3, 2
- Central Metabolism: 3, 4
- Mannan Metabolism: 3, 1
- Galactose metabolism: 3, 1
- Glycine, serine, alanine, and threonine metabolism: 3, 3
- Amino acids and related molecules: 3, 2
- Propanoate metabolism: 2, 3
- Purine metabolism: 2, 1
- Glycine, serine and threonine metabolism: 2, 0
- Glucan Metabolism: 2, 3
- Nitrite metabolism: 2, 2
- Carbohydrates and related molecules: 2, 1
- Laminarine Metabolism: 2, 3
- Biomass and maintenance functions: 2, 4
- Respiration: 2, 1
- Fructose and mannose metabolism: 2, 1
- Ubiquinone and other terpenoid-quinone biosynthesis: 1, 1
- Aminosugars metabolism: 1, 0
- Nucleotides: 1, 1
- Coenzymes and prosthetic groups: 1, 1
- IMP Biosynthesis: 1, 2
- Tryptophan metabolism: 1, 0
- Phenylalanine, tyrosine and tryptophan biosynthesis: 1, 2
- Alternate Carbon and Nitrogen source, Amines and Polyamines Metabolism: 1, 1
- Glycerolipid metabolism: 1, 0
- Pyrimidine catabolism: 1, 1
- Fatty Acid Metabolism: 1, 0
- Fatty acid synthesis: 1, 0
- Phosphate and sulfur: 1, 0
- Membrane bioenergetics: 1, 1
- Respiratory chain: 1, 2
- One carbon pool by folate: 1, 2
- Glyoxylate Metabolism: 1, 0
- Glycogen Metabolism: 1, 1
- Calvin cycle/Pentose phosphate pathway: 1, 1
- Glutathione metabolism: 1, 2
- Anaplerotic Pathway: 1, 0
- Terpenoid backbone biosynthesis: 1, 1
- Inositol phosphate metabolism: 1, 1
- Nitrate Reduction Pathway: 1, 0
- Valine, leucine and isoleucine degradation: 1, 0
- Folate biosynthesis: 1, 1
- Aromatic Acid Breakdown: 1, 1
- Vitamin B6 metabolism: 1, 1
- Pyridoxine Metabolism: 1, 1
- Raffinose Metabolism: 1, 1
- Alternate Carbon source: 1, 1
- Secondary transporters: 1, 1
- Cofactor Metabolism: 1, 0
- Alanine, aspartate and glutamate metabolism: 1, 1
- SUC transport: 1, 0
- Sulfur metabolism: 1, 0
- Lipopolysaccharide biosynthesis: 1, 1
- Cofactor and Prosthetic Group Metabolism: 1, 3
- Nucleotide interconversion: 1, 0
- Aminosugar metabolism: 1, 1

Biomass reaction Biomass reaction: 0.000215957 10-Formyltetrahydrofolate + 0.497466 L-Alanine + 0.000215957 S-Adenosyl-L-methionine + 0.286451 L-Arginine + 0.233442 L-Asparagine + 0.233442 L-Aspartate + 52.4155 ATP + 0.00504062 Calcium + 0.00504062 Chloride + 0.000557809 Coenzyme A + 9.68419e-05 Co2+ + 0.129292 CTP + 0.000686609 Cu2+ + 0.0886878 L-Cysteine + 0.0253397 DATP + 0.0261638 DCTP + 0.0261638 DGTP + 0.0253397 DTTP + 0.000215957 Flavin adenine dinucleotide oxidized + 0.00650293 Fe2+ + 0.00756142 Fe3+ + 0.254849 L-Glutamine + 0.254849 L-Glutamate + 0.59329 Glycine + 0.208303 GTP + 47.0666 H2O + 0.0917461 L-Histidine + 0.281354 L-Isoleucine + 0.189029 Potassium + 0.436303 L-Leucine + 0.332324 L-Lysine + 0.148832 L-Methionine + 0.00840103 Magnesium + 0.000215957 5,10-Methylenetetrahydrofolate + 0.000669178 Mn2+ + 9.68419e-05 Menaquinol 8 + 0.00177318 Nicotinamide adenine dinucleotide + 0.000432883 Nicotinamide adenine dinucleotide phosphate + 0.179414 L-Phenylalanine + 0.214074 L-Proline + 0.000215957 Pyridoxal 5'-phosphate + 0.000215957 Riboflavin + 0.208977 L-Serine + 0.004201 Sulfate + 0.000215957 5,6,7,8-Tetrahydrofolate + 0.000215957 Thiamine diphosphate + 0.245675 L-Threonine + 0.0550478 L-Tryptophan + 0.133541 L-Tyrosine + 0.0968419 Undecaprenyl-diphospho-N-acetylmuramoyl-(N-acetylglucosamine)-L-ala-D-glu-meso-2,6-diaminopimeloyl-D-ala-D-ala + 0.139553 UTP + 0.409798 L-Valine + 0.000330231 Zinc => 52.2462 ADP + 52.2462 H+ + 52.242 Phosphate + 0.749462 Diphosphate